Citrate cycle (TCA cycle) in Saccharomyces cerevisiae S288C
Subsystem of Model Exported from COBRA Toolbox (hongzhonglu/yeast_GEM_multi_omics_analysis), a genome-scale metabolic model of Saccharomyces cerevisiae S288C. It holds 17 reactions and 23 genes.

1. citrate to cis-aconitate(3-), cytoplasmic
   citrate <=> cis-aconitate + H2O  (cytoplasm)
   Genes: ACO1 [YLR304C]

2. cis-aconitate(3-) to isocitrate
   cis-aconitate + H2O <=> isocitrate  (cytoplasm)
   Genes: ACO1 [YLR304C]

3. fumarase, cytoplasmic
   fumarate + H2O <=> (S)-malate  (cytoplasm)
   Genes: FUM1 [YPL262W]

4. malate dehydrogenase, cytoplasmic
   (S)-malate + NAD <=> H+ + NADH + oxaloacetate  (cytoplasm)
   Genes: MDH2 [YOL126C]

5. malate dehydrogenase, peroxisomal
   (S)-malate + NAD <=> H+ + NADH + oxaloacetate  (cytoplasm)
   Genes: MDH3 [YDL078C]

6. citrate synthase, peroxisomal
   acetyl-CoA + H2O + oxaloacetate => citrate + coenzyme A + H+  (cytoplasm)
   Genes: CIT2 [YCR005C]

7. cis-aconitate(3-) to isocitrate
   cis-aconitate + H2O <=> isocitrate  (cytoplasm)
   Genes: ACO1 [YLR304C]

8. isocitrate dehydrogenase (NAD+)
   isocitrate + NAD => 2-oxoglutarate + carbon dioxide + NADH  (cytoplasm)
   Genes: IDH1 [YNL037C] and IDH2 [YOR136W]

9. oxoglutarate dehydrogenase (lipoamide)
   2-oxoglutarate + H+ + lipoamide => carbon dioxide + S(8)-succinyldihydrolipoamide  (cytoplasm)
   Genes: (KGD2 [YDR148C] and LPD1 [YFL018C] and KGD1 [YIL125W] and KGD4 [YFR049W]) or (KGD2 [YDR148C] and LPD1 [YFL018C] and KGD1 [YIL125W])

10. oxoglutarate dehydrogenase (dihydrolipoamide S-succinyltransferase)
   coenzyme A + S(8)-succinyldihydrolipoamide => dihydrolipoamide + succinyl-CoA  (cytoplasm)
   Genes: (KGD2 [YDR148C] and LPD1 [YFL018C] and KGD1 [YIL125W] and KGD4 [YFR049W]) or (KGD2 [YDR148C] and LPD1 [YFL018C] and KGD1 [YIL125W])

11. succinate-CoA ligase (ADP-forming)
   ADP + phosphate + succinyl-CoA => ATP + coenzyme A + succinate  (cytoplasm)
   Genes: LSC2 [YGR244C] and LSC1 [YOR142W]

12. succinate dehydrogenase (ubiquinone-6)
   succinate + ubiquinone-6 <=> fumarate + ubiquinol-6  (cytoplasm)
   Genes: (SDH4 [YDR178W] and SDH9 [YJL045W] and SDH3 [YKL141W] and SDH2 [YLL041C]) or (SDH4 [YDR178W] and SDH3 [YKL141W] and SDH1 [YKL148C] and SDH2 [YLL041C]) or (SHH4 [YLR164W] and SDH9 [YJL045W] and SDH3 [YKL141W] and SDH2 [YLL041C])

13. fumarase
   fumarate + H2O <=> (S)-malate  (cytoplasm)
   Genes: FUM1 [YPL262W]

14. malate dehydrogenase
   (S)-malate + NAD <=> H+ + NADH + oxaloacetate  (cytoplasm)
   Genes: MDH1 [YKL085W]

15. citrate synthase
   acetyl-CoA + H2O + oxaloacetate => citrate + coenzyme A + H+  (cytoplasm)
   Genes: CIT1 [YNR001C] or CIT3 [YPR001W]

16. citrate to cis-aconitate(3-)
   citrate <=> cis-aconitate + H2O  (cytoplasm)
   Genes: ACO1 [YLR304C]

17. isocitrate dehydrogenase
   isocitrate + NADP(+) => 2-oxoglutarate + carbon dioxide + NADPH  (cytoplasm)
   Genes: IDP1 [YDL066W]

Genes: ACO1, CIT1, CIT3, CIT2, FUM1, IDH1, IDH2, MDH1, MDH2, MDH3, KGD2, LPD1, KGD1, KGD4, SDH4, SDH9, SDH3, SDH2, SDH1, SHH4, LSC2, LSC1, IDP1